2702.168 (emmamglass/Gardnerella_Pangenome): Fructose and mannose metabolism
Organism: Gardnerella vaginalis
7 reactions and 7 genes.
The model file names no subsystems; reactions are grouped by the subsystem or pathway that their identifiers have in BiGG, VMH, KEGG or MetaCyc, so a group may be only a fragment of its pathway.
Identifiers like gvg:HMPREF0421_20056 are KEGG genes, often of other species, which seem to stand in for this genome's matching genes.

- D-fructose-1-phosphate <-> D-Glyceraldehyde + Glycerone-phosphate in the cytosol. D-Fructose 1-phosphate D-glyceraldehyde-3-phosphate-lyase (EC 4.1.2.13), encoded by gvg:HMPREF0421_20056.
- L-Fuculose1-phosphate <-> L-Lactaldehyde + Glycerone-phosphate in the cytosol. L-Fuculose-1-Phosphate Lactaldehyde-Lyase (EC 4.1.2.17), encoded by rpne:NCTC8284_00979.
- D-Mannose1-phosphate <-> D-mannose-6-phosphate in the cytosol. D-Mannose 6-phosphate 1,6-phosphomutase (EC 5.4.2.8), encoded by actz:CWT12_07370.
- L-Fuconate -> 2-Dehydro-3-deoxy-L-fuconate + H2O in the cytosol. L-Fuconate hydro-lyase (EC 4.2.1.68), encoded by gvg:HMPREF0421_20695.
- GTP + D-Mannose1-phosphate -> PPi + GDP-mannose in the cytosol. Mannose-1-Phosphate Guanylyltransferase (EC 2.7.7.13), encoded by ful:C4N20_04100.
- L-Fucose + NAD <-> L-Fucono-1,5-lactone + NADH + H+ in the cytosol. L-fucose:NAD+ 1-oxidoreductase (EC 1.1.1.122), encoded by gvg:HMPREF0421_20694.
- ATP + D-Fructose <-> ADP + H+ + 6-O-phosphonato-beta-D-fructofuranose in the cytosol. ATP:D-fructose 6-phosphotransferase (EC 2.7.1.1, 2.7.1.4), encoded by gvh:HMPREF9231_0350.

Genes: gvg:HMPREF0421_20056, rpne:NCTC8284_00979, actz:CWT12_07370, gvg:HMPREF0421_20695, ful:C4N20_04100, gvg:HMPREF0421_20694, gvh:HMPREF9231_0350